starch biosynthesis in an organism or community that the file does not name
Subsystem of L_lactis_NZ9000 (DriesClose/Validation-PaRMMoSaHN), a genome-scale metabolic model of an organism or community that the file does not name. It holds 14 reactions and 5 genes.

1. ATP:alpha-D-glucose-1-phosphate adenylyltransferase (rxn00695_c0), EC 2.7.7.27
   ATP + Glucose-1-phosphate ⇌ PPi + ADPglucose  (cytosol)
   Genes: KDHFCO_09690

2. glycogen synthase (ADPGlc) (rxn08615_c0), EC 2.4.1.21
   ADPglucose + glycogen(n-1) → ADP + Glycogen  (cytosol)
   Genes: KDHFCO_09680

3. 1,4-alpha-glucan branching enzyme (rxn09399_c0), EC 2.4.1.18
   Amylose ⇌ Glycogen  (cytosol)
   Genes: KDHFCO_00840

4. alpha-D-Glucose 1-phosphate 1,6-phosphomutase (rxn00704_c0), EC 5.4.2.2, 2.7.5.1
   Glucose-1-phosphate ⇌ D-glucose-6-phosphate  (cytosol)

5. D-glucose-6-phosphate aldose-ketose-isomerase (rxn00558_c0), EC 5.3.1.9
   D-glucose-6-phosphate ⇌ D-fructose-6-phosphate  (cytosol)
   Genes: KDHFCO_12730

6. beta-D-Glucose 6-phosphate ketol-isomerase (rxn02380_c0), EC 5.3.1.9
   beta-D-Glucose 6-phosphate ⇌ D-fructose-6-phosphate  (cytosol)
   Genes: KDHFCO_12730

7. alpha-D-Glucose 6-phosphate ketol-isomerase (rxn01977_c0), EC 5.3.1.9
   D-glucose-6-phosphate ⇌ beta-D-Glucose 6-phosphate  (cytosol)
   Genes: KDHFCO_12730

8. alpha-D-glucose 1,6-phosphomutase (rxn12204_c0), EC 5.4.2.2, 2.7.5.1
   Glucose-1-phosphate ⇌ beta-D-Glucose 6-phosphate  (cytosol)

9. D-Ribose 1,5-phosphomutase (rxn00778_c0), EC 5.4.2.7, 2.7.5.6
   Ribose 1-phosphate ⇌ ribose-5-phosphate  (cytosol)
   Genes: KDHFCO_08300

10. alpha-D-Hexose 1-phosphate 1,6-phosphomutase (rxn02379_c0), EC 5.4.2.2, 2.7.5.1
   alpha-D-Hexose 1-phosphate ⇌ alpha-D-Hexose 6-phosphate  (cytosol)

11. 1,4-alpha-glucan branching enzyme (glycogen -> bglycogen) (rxn08605_c0), EC 2.4.1.18
   branching glycogen → Glycogen  (cytosol)
   Genes: KDHFCO_00840

12. D-Ribose 1,5-phosphomutase (rxn15115_c0), EC 5.4.2.7, 2.7.5.6
   Ribose 1-phosphate ⇌ alpha-D-Ribose 5-phosphate  (cytosol)
   Genes: KDHFCO_08300

13. alpha-D-Glucose 6-phosphate ketol-isomerase (rxn15364_c0), EC 5.3.1.9
   6-O-phosphonato-alpha-D-glucopyranose ⇌ 6-O-phosphonato-beta-D-fructofuranose  (cytosol)
   Genes: KDHFCO_12730

14. rxn90051_c0, EC 2.4.1.21
   H2O + 4 ATP + 4 Glucose-1-phosphate → 4 PPi + 4 ADP + glycogen(n-1)  (cytosol)
   Genes: KDHFCO_09680